One subsystem of 16bestgem Thalassiosira pseudonana, a genome-scale metabolic model of Thalassiosira pseudonana: 5 reactions and 9 genes.

1. RXN-19022
   γ-L-glutamyl 5-phosphate -> 5-oxo-L-proline + phosphate + H+  (cytosol)

2. 5-oxoprolinase
   ATP + 5-oxo-L-proline + 2 H2O -> H+ + L-glutamate + phosphate + ADP  (cytosol)
   Genes: (THAPSDRAFT_21538) or (THAPSDRAFT_31757) or (THAPSDRAFT_261904) or (THAPSDRAFT_3970)

3. RXN-19145
   a [protein] with an N-terminal L-glutamine -> a [protein] with an N-terminal 5-oxo-L-proline + ammonium  (cytosol)
   Genes: (THAPSDRAFT_3266) or (THAPSDRAFT_6537)

4. 5-oxoprolyl-peptidase
   a [protein] with an N-terminal 5-oxo-L-proline + H2O -> 5-oxo-L-proline + a peptide  (cytosol)
   Genes: (THAPSDRAFT_5692) or (THAPSDRAFT_25042 and THAPSDRAFT_25022)

5. RXN-19146
   a [protein] with an N-terminal L-glutamate -> a [protein] with an N-terminal 5-oxo-L-proline + H2O  (cytosol)

Genes: THAPSDRAFT_21538, THAPSDRAFT_31757, THAPSDRAFT_261904, THAPSDRAFT_3970, THAPSDRAFT_5692, THAPSDRAFT_25042, THAPSDRAFT_25022, THAPSDRAFT_3266, THAPSDRAFT_6537

Subsystem: 5-oxo-L-proline metabolism